One subsystem of EMBL GEMs Gemmiger formicilis ATCC 27749, a genome-scale metabolic model of Gemmiger formicilis ATCC 27749: 3 reactions and 2 genes.
The model file names no subsystems; reactions are grouped by the subsystem or pathway that their identifiers have in BiGG, VMH, KEGG or MetaCyc, so a group may be only a fragment of its pathway.

reaction | equation | compartment | EC | gene rule | PMID
Quinon:iron(III) oxidoreductase | 2 Fe3+ [extracellular space] + Ubiquinol [cytosol] -> 2 Fe2+ [extracellular space] + 2 H+ [extracellular space] + Ubiquinone [cytosol] | several | - | - | -
NAD:FAD oxidoreductase | FADH2 + 2 NAD+ + Ferredoxin (reduced form 4:2) <-> FAD + 2 NADH + Ferredoxin (oxidized form 4:2) | cytosol | - | - | -
Succinate dehydrogenase cytochrome b | FADH2 + Ubiquinone -> FAD + Ubiquinol | cytosol | - | WP_078785214.1 or WP_078785230.1 | -

Genes: WP_078785214.1, WP_078785230.1

Subsystem: Energy Metabolism